Retinol metabolism in Geodermatophilus obscurus (strain ATCC 25078 / DSM 43160 / JCM 3152 / G-20)
Subsystem of Path2Models BMID000000141838, a genome-scale metabolic model of Geodermatophilus obscurus (strain ATCC 25078 / DSM 43160 / JCM 3152 / G-20). It holds 4 reactions and 9 genes.
The model assigns no subsystems; reactions are grouped by the KEGG pathway of their KEGG reaction, so a group may be only a fragment of its pathway. Arrows are two-way because the pipeline did not curate directions.

1. retinol:NAD+ oxidoreductase, EC 1.1.1.1, 1.1.1.105
   H(+) + NADH(2-) + retinal ⇌ all-trans-retinol + NAD(+)  (intracellular)
   Genes: Gobs_1750 or Gobs_3710 or Gobs_4903 or Gobs_4948
   KEGG R02124

2. retinol: NADP+ oxidoreductase, EC 1.1.1.-, 1.1.1.105, 1.1.1.300
   H(+) + retinal + NADPH ⇌ all-trans-retinol + NADP(+)  (intracellular)
   Genes: Gobs_1750 or Gobs_3710 or Gobs_4903 or Gobs_4948
   KEGG R08379

3. retinyl-palmitate palmitohydrolase, EC 3.1.1.-, 3.1.1.1, 3.1.1.13, 3.1.1.21, 3.1.1.3, 3.1.1.64
   H2O + all-trans-retinyl palmitate ⇌ H(+) + palmitate + all-trans-retinol  (intracellular)
   Genes: MetaCyc_GI00_2315_MONOMER or MetaCyc_GI00_3898_MONOMER
   KEGG R02368

4. Retinal:oxygen oxidoreductase, EC 1.2.3.1, 1.2.3.11
   H2O + dioxygen + retinal ⇌ H(+) + hydrogen peroxide + retinoate  (intracellular)
   Genes: MetaCyc_GI00_172_MONOMER or MetaCyc_GI00_4721_MONOMER or MetaCyc_GI00_4984_MONOMER
   KEGG R02125

Genes: Gobs_1750, Gobs_3710, Gobs_4903, Gobs_4948, MetaCyc_GI00_2315_MONOMER, MetaCyc_GI00_3898_MONOMER, MetaCyc_GI00_172_MONOMER, MetaCyc_GI00_4721_MONOMER, MetaCyc_GI00_4984_MONOMER